Vitamin B6 metabolism - Bordetella bronchiseptica MO149
KEGG pathway bbm00750
Organism: Bordetella bronchiseptica MO149 (Prokaryotes > Bacteria > Betaproteobacteria > Bordetella)
Projected from a reference pathway through KEGG orthologs, so not all of it need apply to this organism.
Class: Metabolism > Metabolism of cofactors and vitamins

[Pyridoxal phosphate biosynthesis, erythrose-4P => pyridoxal-P (module M00124, partly present)]
1) D-Erythrose 4-phosphate <=> 4-Phospho-D-erythronate. Reaction R01825. No gene is listed for this step.
2) 4-Phospho-D-erythronate <=> 2-Oxo-3-hydroxy-4-phosphobutanoate. Reaction R04210. No gene is listed for this step.
3) 2-Oxo-3-hydroxy-4-phosphobutanoate <=> O-Phospho-4-hydroxy-L-threonine. O-Phospho-4-hydroxy-L-threonine + 2-Oxoglutarate <=> 2-Oxo-3-hydroxy-4-phosphobutanoate + L-Glutamate (R05085, EC 2.6.1.52). Catalysed by phosphoserine aminotransferase: serC (BN115_3260).
4) O-Phospho-4-hydroxy-L-threonine => 2-Amino-3-oxo-4-phosphonooxybutyrate. O-Phospho-4-hydroxy-L-threonine + NAD+ <=> 2-Amino-3-oxo-4-phosphonooxybutyrate + NADH + H+ (R05681, EC 1.1.1.262). Catalysed by 4-hydroxythreonine-4-phosphate dehydrogenase: BN115_3116.
5) 2-Amino-3-oxo-4-phosphonooxybutyrate => 3-Amino-2-oxopropyl phosphate. 2-Amino-3-oxo-4-phosphonooxybutyrate <=> 3-Amino-2-oxopropyl phosphate + CO2 (R07406, EC 1.1.1.262). Catalysed by 4-hydroxythreonine-4-phosphate dehydrogenase: BN115_3116.
6) 3-Amino-2-oxopropyl phosphate => Pyridoxine phosphate. 3-Amino-2-oxopropyl phosphate + 1-Deoxy-D-xylulose 5-phosphate <=> Pyridoxine phosphate + Orthophosphate + 2 H2O (R05838, EC 2.6.99.2). Catalysed by pyridoxine 5-phosphate synthase: pdxJ (BN115_1805).
7) Pyridoxine phosphate => Pyridoxal phosphate. Pyridoxine phosphate + Oxygen <=> Hydrogen peroxide + Pyridoxal phosphate (R00278, EC 1.4.3.5). Catalysed by pyridoxamine 5'-phosphate oxidase: pdxH (BN115_3731).

[Further reactions]
- O-Phospho-4-hydroxy-L-threonine => 4-Hydroxy-L-threonine. O-Phospho-4-hydroxy-L-threonine + H2O <=> 4-Hydroxy-L-threonine + Orthophosphate (R05086, EC 4.2.3.1). Catalysed by threonine synthase: BN115_3414, thrC (BN115_3110).
- Pyridoxal => Pyridoxal phosphate. ATP + Pyridoxal <=> ADP + Pyridoxal phosphate (R00174, EC 2.7.1.35). Catalysed by pyridoxine kinase: pdxK (BN115_2275).
- Pyridoxine <=> Pyridoxal. Pyridoxine + Oxygen <=> Pyridoxal + Hydrogen peroxide (R01711, EC 1.4.3.5). Catalysed by pyridoxamine 5'-phosphate oxidase: pdxH.
- Pyridoxine => Pyridoxine phosphate. ATP + Pyridoxine <=> ADP + Pyridoxine phosphate (R01909, EC 2.7.1.35). Catalysed by pyridoxine kinase: pdxK.
- Pyridoxamine phosphate => Pyridoxal phosphate. Pyridoxamine phosphate + H2O + Oxygen <=> Pyridoxal phosphate + Ammonia + Hydrogen peroxide (R00277, EC 1.4.3.5). Catalysed by pyridoxamine 5'-phosphate oxidase: pdxH.
- Pyridoxamine <=> Pyridoxal. Pyridoxamine + H2O + Oxygen <=> Pyridoxal + Ammonia + Hydrogen peroxide (R01710, EC 1.4.3.5). Catalysed by pyridoxamine 5'-phosphate oxidase: pdxH.
- Pyridoxamine => Pyridoxamine phosphate. ATP + Pyridoxamine <=> ADP + Pyridoxamine phosphate (R02493, EC 2.7.1.35). Catalysed by pyridoxine kinase: pdxK.
